One subsystem of No description (dengxiao01/model_contorl), a genome-scale metabolic model of Buchnera aphidicola str. APS (Acyrthosiphon pisum): 9 reactions and 8 genes.
The model file names no subsystems; reactions are grouped by the subsystem or pathway that their identifiers have in BiGG, VMH, KEGG or MetaCyc, so a group may be only a fragment of its pathway.

1. mnxr100288, EC 5.1.1.3
   D-glutamate <=> L-glutamate  (generic compartment 1)
   Genes: murI;BU554

2. mnxr144996, EC 2.6.1.16
   alpha-D-glucosamine 6-phosphate + L-glutamate <=> beta-D-fructose 6-phosphate + L-glutamine  (generic compartment 1)
   Genes: glmS;BU026

3. mnxr146695, EC 6.3.2.10
   D-alanyl-D-alanine + UDP-N-acetyl-alpha-D-muramoyl-L-alanyl-gamma-D-glutamyl-meso-2,6-diaminoheptanedioate + ATP <=> H(+) + ADP + UDP-N-acetyl-alpha-D-muramoyl-L-alanyl-gamma-D-glutamyl-meso-2,6-diaminopimeloyl-D-alanyl-D-alanine + phosphate  (generic compartment 1)
   Genes: murF;BU220

4. mnxr152000, EC 6.3.2.8
   L-alanine + UDP-N-acetyl-alpha-D-muramate + ATP <=> H(+) + ADP + UDP-N-acetyl-alpha-D-muramoyl-L-alanine + phosphate  (generic compartment 1)
   Genes: murC;BU215

5. mnxr152004, EC 1.1.1.158, 1.3.1.98
   UDP-N-acetyl-alpha-D-muramate + NADP(+) <=> H(+) + UDP-N-acetyl-3-O-(1-carboxyvinyl)-alpha-D-glucosamine + NADPH  (generic compartment 1)
   Genes: murB;BU045

6. mnxr146653, EC 2.5.1.7
   UDP-N-acetyl-alpha-D-glucosamine + phosphoenolpyruvate <=> UDP-N-acetyl-3-O-(1-carboxyvinyl)-alpha-D-glucosamine + phosphate  (generic compartment 1)
   Genes: murA;BU386

7. mnxr188639, EC 5.4.2.10
   alpha-D-glucosamine 6-phosphate <=> alpha-D-glucosamine 1-phosphate  (generic compartment 1)
   Genes: glmM;mrsA;BU381

8. mnxr109490, EC 2.3.1.157, 2.3.1.4
   acetyl-CoA + alpha-D-glucosamine 1-phosphate <=> N-acetyl-alpha-D-glucosamine 1-phosphate + H(+) + CoA  (generic compartment 1)
   Genes: glmU;BU027

9. mnxr106519, EC 2.7.7.23
   UTP + N-acetyl-alpha-D-glucosamine 1-phosphate + H(+) <=> UDP-N-acetyl-alpha-D-glucosamine + diphosphate  (generic compartment 1)
   Genes: glmU;BU027

Subsystem: Cell Envelope Biosynthesis